Murein Recycling in an organism or community that the file does not name
Subsystem of E. coli iJR904 (bioasp/meneco-pp), a genome-scale metabolic model of an organism or community that the file does not name. It holds 20 reactions.
The model file names no subsystems; reactions are grouped by the subsystem or pathway that their identifiers have in BiGG, VMH, KEGG or MetaCyc, so a group may be only a fragment of its pathway.

- L-alanine-D-glutamate-meso-2,6-diaminoheptanedioate-D-alanine + H2O -> L-alanine-D-glutamate-meso-2,6-diaminoheptanedioate + ala-D in the periplasm. Tetrapeptide L,D-carboxypeptidase (periplasm), no gene assigned.
- N-Acetyl-D-glucosamine(anhydrous)N-Acetylmuramyl-tetrapeptide + H2O -> L-alanine-D-glutamate-meso-2,6-diaminoheptanedioate-D-alanine + N-Acetyl-D-glucosamine(anhydrous)N-Acetylmuramic acid in the cytosol. N-Acetyl-D-glucosamine(anhydrous)N-Acetylmuramyl-tetrapeptide amidase, no gene assigned.
- L-alanine-D-glutamate-meso-2,6-diaminoheptanedioate-D-alanine + ATP C10H12N5O13P3 + UDP-N-acetylmuramate -> ADP C10H12N5O10P2 + H+ + Phosphate + UDP-N-acetylmuramoyl-L-alanyl-D-gamma-glutamyl-meso-2,6-diaminopimelate-D-alanine in the cytosol. UDP-N-acetylmuramate:L-alanyl-gamma-D-glutamyl-meso-diaminopimelate-D-alanine ligase, no gene assigned.
- H2O + UDP-N-acetylmuramoyl-L-alanyl-D-gamma-glutamyl-meso-2,6-diaminopimelate-D-alanine -> UDP-N-acetylmuramoyl-L-alanyl-D-gamma-glutamyl-meso-2,6-diaminopimelate + ala-D in the cytosol. UDP-N-acetylmuramoyl-L-alanyl-D-gamma-glutamyl-meso-2,6-diaminopimelate-D-alanine L,D-carboxypeptidase, no gene assigned.
- N-Acetyl-D-glucosamine(anhydrous)N-Acetylmuramyl-tetrapeptide + H2O -> N-Acetyl-D-glucosamine(anhydrous)N-Acetylmuramyl-tripeptide + ala-D in the cytosol. N-Acetyl-D-glucosamine(anhydrous)N-Acetylmuramyl-tetrapeptide L,D-carboxypeptidase, no gene assigned.
- N-Acetyl-D-glucosamine(anhydrous)N-Acetylmuramyl-tripeptide + H2O -> 1,6-anhydrous-N-Acetylmuramyl-tripeptide + N-Acetyl-D-glucosamine in the cytosol. N-Acetyl-D-glucosamine(anhydrous)N-Acetylmuramyl-tripeptide beta -1,4-N-acetylglucosaminidase, no gene assigned.
- N-Acetyl-D-glucosamine + ATP C10H12N5O13P3 -> ADP C10H12N5O10P2 + H+ + N-Acetyl-D-glucosamine 6-phosphate in the cytosol. N-acetylglucosamine kinase (EC 2.7.1.59), no gene assigned.
- D-Alanyl-D-alanine + H2O -> 2 ala-D in the cytosol. D-alanine-D-alanine dipeptidase (EC 3.4.13.22), no gene assigned.
- 1,6-anhydrous-N-Acetylmuramyl-tetrapeptide + H2O -> 1,6-anhydrous-N-Acetylmuramyl-tripeptide + ala-D in the cytosol. Anhydrous-N-Acetylmuramyl-tetrapeptide L,D-carboxypeptidase, no gene assigned.
- L-alanine-L-glutamate + H2O -> glu-L + ala-L in the cytosol. L-alanyl-gamma-L-glutamate peptidase (EC 3.4.13.18), no gene assigned.
- H2O + Three disacharide linked murein units (tetrapeptide crosslinked tetrapeptide (A2pm->D-ala) & tetrapeptide corsslinked tetrapeptide (A2pm->D-ala)) (middle of chain) -> Three disacharide linked murein units (tetrapeptide crosslinked tetrapeptide (A2pm->D-ala), one uncrosslinked tetrapaptide) (middle of chain) in the periplasm. Murein D,D-endopeptidase (murein4px4px4p) (periplasm), no gene assigned.
- Three disacharide linked murein units (tetrapeptide crosslinked tetrapeptide (A2pm->D-ala), one uncrosslinked tetrapaptide) (middle of chain) -> N-Acetyl-D-glucosamine(anhydrous)N-Acetylmuramyl-tetrapeptide + Two disacharide linked murein units, tetrapeptide corsslinked tetrapeptide (A2pm->D-ala) (middle of chain) in the periplasm. Murein lytic transglycosylase (murein4px4p4p) (periplasm), no gene assigned.
- H2O + Two disacharide linked murein units, tetrapeptide corsslinked tetrapeptide (A2pm->D-ala) (middle of chain) -> Two linked disacharide tetrapeptide murein units (uncrosslinked, middle of chain) in the periplasm. Murein D,D-endopeptidase (murein4px4p) (periplasm), no gene assigned.
- Two linked disacharide tetrapeptide murein units (uncrosslinked, middle of chain) -> 2 N-Acetyl-D-glucosamine(anhydrous)N-Acetylmuramyl-tetrapeptide in the periplasm. Murein lytic transglycosylase (murein4p4p) (periplasm), no gene assigned.
- H2O + Two disacharide linked murein units, tripeptide crosslinked tripeptide (A2pm->A2pm) (middle of chain) -> Two linked disacharide tripeptide murein units (uncrosslinked, middle of chain) in the periplasm. Murein L,D-endopeptidase (murein3px3p) (periplasm), no gene assigned.
- H2O + Two disacharide linked murein units, pentapeptide corsslinked tripeptide (A2pm->A2pm) (middle of chain) -> Two linked disacharide pentapeptide and tripeptide murein units (uncrosslinked, middle of chain) in the periplasm. Murein L,D-endopeptidase (murein5px3p) (periplasm), no gene assigned.
- Two linked disacharide tetrapeptide and tripeptide murein units (uncrosslinked, middle of chain) -> N-Acetyl-D-glucosamine(anhydrous)N-Acetylmuramyl-tetrapeptide + N-Acetyl-D-glucosamine(anhydrous)N-Acetylmuramyl-tripeptide in the periplasm. Murein lytic transglycosylase (murein4p3p) (periplasm), no gene assigned.
- N-Acetyl-D-glucosamine(anhydrous)N-Acetylmuramyl-tripeptide + H2O -> L-alanine-D-glutamate-meso-2,6-diaminoheptanedioate + N-Acetyl-D-glucosamine(anhydrous)N-Acetylmuramic acid in the periplasm. N-Acetyl-D-glucosamine(anhydrous)N-Acetylmuramyl-tripeptide amidase (periplasm), no gene assigned.
- N-Acetyl-D-glucosamine(anhydrous)N-Acetylmuramic acid [periplasm] + H+ [periplasm] -> H+ [cytosol] + N-Acetyl-D-glucosamine(anhydrous)N-Acetylmuramic acid [cytosol]. GlcNAc-anhMurNAc transport in via proton symport (periplasm), no gene assigned.
- N-Acetyl-D-glucosamine(anhydrous)N-Acetylmuramyl-tripeptide [periplasm] + H+ [periplasm] -> N-Acetyl-D-glucosamine(anhydrous)N-Acetylmuramyl-tripeptide [cytosol] + H+ [cytosol]. GlcNAc-anhMurNAc tripeptide transport in via proton symport (periplasm), no gene assigned.